Sphingolipid metabolism in Gardnerella vaginalis
Subsystem of 2702.151 (emmamglass/bacterialvaginosis_interactions), a genome-scale metabolic model of Gardnerella vaginalis. It holds 5 reactions and 2 genes.
The model file names no subsystems; reactions are grouped by the subsystem or pathway that their identifiers have in BiGG, VMH, KEGG or MetaCyc, so a group may be only a fragment of its pathway.
Identifiers like bbf:BBB_0459 are KEGG genes, often of other species, which seem to stand in for this genome's matching genes.

1. R06099, EC 3.2.1.23
   LacCer + H2O <=> alpha-D-Galactose + Glucocerebroside  (cytosol)
   Genes: bbf:BBB_0459

2. Sulfatide sulfohydrolase, EC 3.1.6.1, 3.1.6.8
   Sulfatide + H2O <=> Cerebroside + Sulfate + H+  (cytosol)
   Genes: vir:X953_15095

3. ATP:sphinganine 1-phosphotransferase, EC 2.7.1.91
   Sphinganine + ATP <=> ADP + H+ + Sphinganine 1-phosphate  (cytosol)

4. Sphinganine:NADP+ 3-oxidoreductase, EC 1.1.1.102
   NADP + Sphinganine <=> 3-Dehydrosphinganine + NADPH + H+  (cytosol)

5. Palmitoyl-CoA:L-serine C-palmitoyltransferase (decarboxylating), EC 2.3.1.50
   L-Serine + H+ + Palmitoyl-CoA <=> 3-Dehydrosphinganine + CoA + CO2  (cytosol)

Genes: bbf:BBB_0459, vir:X953_15095